Folate Metabolism in an organism or community that the file does not name
Subsystem of SRR9221904.asm1 (Gibbons-Lab/2021_microbiome_course_data), a genome-scale metabolic model of an organism or community that the file does not name. It holds 13 reactions and 12 genes.
The model file names no subsystems; reactions are grouped by the subsystem or pathway that their identifiers have in BiGG, VMH, KEGG or MetaCyc, so a group may be only a fragment of its pathway.

- 2-Amino-4-hydroxy-6-(erythro-1,2,3-trihydroxypropyl)dihydropteridine triphosphate + 3 H2O -> Dihydroneopterin + 2 H+ + 3 Phosphate in the cytosol. Alkaline phosphatase  Dihydroneopterin (EC 3.1.3.1), encoded by k79_25_58 or k79_30_72.
- Folate + NADPH + H+ -> 7,8-Dihydrofolate + NADP+ in the cytosol. Folate reductase (EC 1.5.1.3), encoded by k79_54_53.
- ATP + Formate + 5,6,7,8-Tetrahydrofolate -> 10-Formyltetrahydrofolate + ADP + Phosphate in the cytosol. Formate-tetrahydrofolate ligase (EC 6.3.4.3), encoded by k79_49_14 or k79_78_12.
- H2O + 5,10-Methenyltetrahydrofolate <-> 10-Formyltetrahydrofolate + H+ in the cytosol. Methenyltetrahydrofolate cyclohydrolase (EC 1.5.1.15, 3.5.4.9), encoded by k79_49_14 or k79_78_12.
- Glycolaldehyde + H2O + NAD+ -> Glycolate + 2 H+ + NADH in the cytosol. Glycolaldehyde dehydrogenase (EC 1.2.1.21), encoded by k79_30_63.
- Glycine + NAD+ + 5,6,7,8-Tetrahydrofolate -> CO2 + 5,10-Methylenetetrahydrofolate + NADH + Ammonium in the cytosol. Glycine Cleavage System (EC 1.4.4.2, 1.8.1.4, 2.1.2.10), encoded by k79_101_173.
- 5,10-Methylenetetrahydrofolate + NADP+ <-> 5,10-Methenyltetrahydrofolate + NADPH in the cytosol. Methylenetetrahydrofolate dehydrogenase (NADP) (EC 1.5.1.5), encoded by k79_49_14 or k79_78_12.
- H2O + 5,10-Methenyltetrahydrofolate -> 10-Formyltetrahydrofolate + H+ in the cytosol. Methenyltetrahydrofolate cyclohydrolase (EC 1.5.1.15, 3.5.4.9), encoded by k79_49_14.
- H2O + 5,10-Methenyltetrahydrofolate -> 5-Formyltetrahydrofolate + H+ in the cytosol. Tetrahydrofolate aminomethyltransferase (EC 2.1.2.10), encoded by k79_49_13.
- 5-Formyltetrahydrofolate + ATP -> ADP + 5,10-Methenyltetrahydrofolate + Phosphate in the cytosol. 5 formethyltetrahydrofolate cyclo ligase (EC 6.3.3.2), encoded by k79_37_21.
- 5,10-Methylenetetrahydrofolate + NAD+ -> 5,10-Methenyltetrahydrofolate + NADH in the cytosol. Methylenetetrahydrofolate dehydrogenase  NAD (EC 1.5.1.15), encoded by k79_49_14.
- 2 Amino 4 hydroxy 6 hydroxymethyl 7 8 dihydropteridine + ATP -> 2 Amino 4 hydroxy 6 hydroxymethyl 7 8 dihydropteridine diphosphate + AMP + H+ in the cytosol. 2-amino-4-hydroxy-6-hydroxymethyldihydropteridine diphosphokinase, encoded by k79_100_97 or k79_39_26 or k79_39_28.
- 2 Amino 4 hydroxy 6 hydroxymethyl 7 8 dihydropteridine diphosphate + 4-Aminobenzoate -> Dihydropteroate + Diphosphate in the cytosol. Dihydropteroate synthase (EC 2.5.1.15), encoded by k79_39_26.

Genes: k79_25_58, k79_30_72, k79_39_26, k79_54_53, k79_37_21, k79_49_14, k79_78_12, k79_30_63, k79_101_173, k79_100_97, k79_39_28, k79_49_13